Citrate cycle (TCA cycle) in Leuconostoc citreum (strain KM20)
Subsystem of Path2Models BMID000000140754, a genome-scale metabolic model of Leuconostoc citreum (strain KM20). It holds 19 reactions and 15 genes.
The model assigns no subsystems; reactions are grouped by the KEGG pathway of their KEGG reaction, so a group may be only a fragment of its pathway. Arrows are two-way because the pipeline did not curate directions.

1. Succinate:ubiquinone oxidoreductase (MNXR35686_i), EC 1.3.5.1
   succinate(2-) + Ubiquinone <-> Ubiquinol + fumarate(2-)  (intracellular)
   Genes: LCK_01644

2. (S)-malate hydro-lyase (fumarate-forming) (MNXR2338_i), EC 4.2.1.2
   H2O + fumarate(2-) <-> (S)-malate  (intracellular)
   Genes: LCK_01645 or MetaCyc_GHNF_1698_MONOMER

3. (S)-malate:NAD+ oxidoreductase (MNXR3464_i), EC 1.1.1.299, 1.1.1.37, 1.1.1.38
   H(+) + NADH(2-) + oxaloacetate <-> NAD(+) + (S)-malate  (intracellular)

4. enzyme N6-(dihydrolipoyl)lysine:NAD+ oxidoreductase (MNXR60456_i), EC 1.8.1.4
   H(+) + NADH(2-) + Enzyme N6-(lipoyl)lysine <-> dihydrolipoylprotein + NAD(+)  (intracellular)
   Genes: LCK_00427 or LCK_00424 or LCK_00425 or LCK_00426

5. acetyl-CoA:enzyme N6-(dihydrolipoyl)lysine S-acetyltransferase (MNXR15075_i), EC 2.3.1.12
   dihydrolipoylprotein + acetyl-CoA(4-) <-> CoA + [Dihydrolipoyllysine-residue acetyltransferase] S-acetyldihydrolipoyllysine  (intracellular)
   Genes: LCK_00426 or LCK_00424 or LCK_00425 or LCK_00427

6. R03270 (MNXR59470_i), EC 1.2.4.1
   H(+) + [Dihydrolipoyllysine-residue acetyltransferase] S-acetyldihydrolipoyllysine + Thiamine diphosphate <-> 2-Hydroxyethyl-ThPP + Enzyme N6-(lipoyl)lysine  (intracellular)
   Genes: LCK_00424 or LCK_00425 or LCK_00426 or LCK_00427

7. pyruvate:thiamin diphosphate acetaldehydetransferase (decarboxylating) (MNXR59103_i), EC 1.2.4.1, 2.2.1.6, 4.1.1.1
   H(+) + H(+) + pyruvate + Thiamine diphosphate <-> CO(2) + 2-Hydroxyethyl-ThPP  (intracellular)
   Genes: LCK_00424 or LCK_00425 or LCK_01334 or LCK_00426 or LCK_00427 or MetaCyc_GHNF_445_MONOMER or MetaCyc_GHNF_446_MONOMER

8. pyruvate:ferredoxin 2-oxidoreductase (CoA-acetylating) (MNXR56605_i), EC 1.2.7.-, 1.2.7.1
   H(+) + CO(2) + reduced ferredoxin + acetyl-CoA(4-) <-> CoA + oxidized ferredoxin + pyruvate  (intracellular)
   Genes: LCK_00424 or LCK_00425 or LCK_00426 or LCK_00427

9. 2-oxoglutarate:ferredoxin oxidoreductase (decarboxylating) (MNXR3972_i), EC 1.2.7.3
   2 H(+) + CO(2) + 2 reduced ferredoxin + succinyl-CoA(5-) <-> CoA + 2 oxidized ferredoxin + 2-oxoglutarate  (intracellular)
   Genes: LCK_00427

10. R00621 (MNXR59171_i), EC 1.2.4.2
   2 H(+) + 2-oxoglutarate + Thiamine diphosphate <-> CO(2) + 3-Carboxy-1-hydroxypropyl-ThPP  (intracellular)
   Genes: LCK_00427

11. R03316 (MNXR59473_i), EC 1.2.4.2
   [Dihydrolipoyllysine-residue succinyltransferase] S-succinyldihydrolipoyllysine + Thiamine diphosphate <-> 3-Carboxy-1-hydroxypropyl-ThPP + Enzyme N6-(lipoyl)lysine  (intracellular)
   Genes: LCK_00427

12. ATP:oxaloacetate carboxy-lyase (transphosphorylating;phosphoenolpyruvate-forming) (MNXR4383_i), EC 4.1.1.49
   CO(2) + ADP + phosphoenolpyruvate <-> ATP + oxaloacetate  (intracellular)
   Genes: LCK_01367 or MetaCyc_GHNF_1389_MONOMER

13. GTP:oxaloacetate carboxy-lyase (adding GTP;phosphoenolpyruvate-forming) (MNXR55831_i), EC 4.1.1.32
   H(+) + oxaloacetate + GTP <-> CO(2) + GDP(2-) + phosphoenolpyruvate  (intracellular)
   Genes: LCK_01367 or MetaCyc_GHNF_1389_MONOMER

14. ITP:oxaloacetate carboxy-lyase (adding ITP; phosphoenolpyruvate-forming) (MNXR57656_i), EC 4.1.1.32, 4.1.1.49
   H(+) + CO(2) + phosphoenolpyruvate + IDP <-> ITP(3-) + oxaloacetate  (intracellular)
   Genes: LCK_01367

15. acetyl-CoA:oxaloacetate C-acetyltransferase (thioester-hydrolysing) (MNXR1298_i), EC 2.3.3.1, 2.3.3.3, 4.1.3.7
   H2O + acetyl-CoA(4-) + oxaloacetate <-> H(+) + CoA + citrate  (intracellular)
   Genes: LCK_00108 or LCK_00109 or LCK_00110

16. acetyl-CoA:oxaloacetate C-acetyltransferase [(pro-S)-carboxymethyl-forming, ADP-phosphorylating] (MNXR389_i), EC 2.3.3.8, 4.1.3.6
   CoA + citrate + ATP <-> acetyl-CoA(4-) + oxaloacetate + ADP + phosphate  (intracellular)
   Genes: LCK_00108 or LCK_00109 or LCK_00110

17. citrate hydro-lyase (cis-aconitate-forming) (MNXR443_i), EC 4.2.1.3, 4.2.1.4
   H2O + cis-aconitate(3-) <-> citrate  (intracellular)

18. oxalosuccinate carboxy-lyase (2-oxoglutarate-forming) (MNXR5404_i), EC 1.1.1.41, 1.1.1.42, 4.1.1.-
   H(+) + oxalatosuccinate(3-) <-> CO(2) + 2-oxoglutarate  (intracellular)

19. succinyl-CoA:enzyme N6-(dihydrolipoyl)lysine S-succinyltransferase (MNXR15076_i), EC 2.3.1.61
   dihydrolipoylprotein + succinyl-CoA(5-) <-> CoA + [Dihydrolipoyllysine-residue succinyltransferase] S-succinyldihydrolipoyllysine  (intracellular)
   Genes: LCK_00427

Genes: LCK_00424, LCK_00425, LCK_01334, LCK_00426, LCK_00427, MetaCyc_GHNF_445_MONOMER, MetaCyc_GHNF_446_MONOMER, LCK_01645, MetaCyc_GHNF_1698_MONOMER, LCK_01367, MetaCyc_GHNF_1389_MONOMER, LCK_01644, LCK_00108, LCK_00109, LCK_00110